Carnobacterium_maltaromaticum_A41_bc85_testmultiplegenomes (TheMEMOLab/SalmonMicrobialGenomeAtlas_SMGA): Arginine and proline metabolism
Organism: Carnobacterium maltaromaticum
11 reactions and 20 genes.

- N(2)-acetyl-L-ornithine + 2-Oxoglutarate <-> 2-acetamido-5-oxopentanoate + L-glutamate in the cytosol. acetylornithine transaminase (EC 2.6.1.11), encoded by Carnobacterium_maltaromaticum_A41_bc85__testmultiplegenomes.RAST.CDS.1846 or Carnobacterium_maltaromaticum_A41_bc85__testmultiplegenomes.RAST.CDS.1845.
- ATP + L-glutamate -> ADP + L-Glutamate 5-phosphate in the cytosol. glutamate 5-kinase (EC 2.7.2.11), encoded by Carnobacterium_maltaromaticum_A41_bc85__testmultiplegenomes.RAST.CDS.3409.
- L-Glutamate 5-phosphate + H+ + NADPH <-> L-Glutamate 5-semialdehyde + NADP+ + phosphate in the cytosol. Glutamate-5-semialdehyde dehydrogenase, reversible, encoded by Carnobacterium_maltaromaticum_A41_bc85__testmultiplegenomes.RAST.CDS.3411 or Carnobacterium_maltaromaticum_A41_bc85__testmultiplegenomes.RAST.CDS.3410.
- N(2)-acetyl-L-ornithine + L-glutamate <-> N-acetyl-L-glutamate(2-) + Ornithine in the cytosol. ornithine transacetylase (EC 2.3.1.35), encoded by Carnobacterium_maltaromaticum_A41_bc85__testmultiplegenomes.RAST.CDS.1841 or Carnobacterium_maltaromaticum_A41_bc85__testmultiplegenomes.RAST.CDS.1842.
- N-acetyl-L-glutamate(2-) + ATP -> N-acetyl-L-gamma-glutamyl phosphate(3-) + ADP in the cytosol. acetylglutamate kinase (EC 2.7.2.8), encoded by Carnobacterium_maltaromaticum_A41_bc85__testmultiplegenomes.RAST.CDS.1844 or Carnobacterium_maltaromaticum_A41_bc85__testmultiplegenomes.RAST.CDS.1843.
- L-arginine + H2O -> L-citrulline + Ammonium in the cytosol. Arginine deiminase, encoded by Carnobacterium_maltaromaticum_A41_bc85__testmultiplegenomes.RAST.CDS.332.
- ATP + CO2 + Ammonium <-> ADP + Carbamoyl phosphate + 2 H+ in the cytosol. Carbamate kinase (EC 2.7.2.2), encoded by Carnobacterium_maltaromaticum_A41_bc85__testmultiplegenomes.RAST.CDS.2024 or Carnobacterium_maltaromaticum_A41_bc85__testmultiplegenomes.RAST.CDS.336 or Carnobacterium_maltaromaticum_A41_bc85__testmultiplegenomes.RAST.CDS.2023.
- creatinine + H2O + H+ <-> N-Methylhydantoin + Ammonium in the cytosol. Creatinine iminohydrolase, encoded by Carnobacterium_maltaromaticum_A41_bc85__testmultiplegenomes.RAST.CDS.572 or Carnobacterium_maltaromaticum_A41_bc85__testmultiplegenomes.RAST.CDS.2238 or Carnobacterium_maltaromaticum_A41_bc85__testmultiplegenomes.RAST.CDS.1703.
- 5-Methylthioadenosine + H2O -> 5-Methylthio-D-ribose + Adenine in the cytosol. methylthioadenosine nucleosidase (EC 3.2.2.16, 3.2.2.9), encoded by Carnobacterium_maltaromaticum_A41_bc85__testmultiplegenomes.RAST.CDS.1447 and Carnobacterium_maltaromaticum_A41_bc85__testmultiplegenomes.RAST.CDS.1447.
- NADP+ + L-proline <-> 1-Pyrroline-5-carboxylate + 2 H+ + NADPH in the cytosol. L-ProlineNADP+ 5-oxidoreductase, encoded by Carnobacterium_maltaromaticum_A41_bc85__testmultiplegenomes.RAST.CDS.1656 or Carnobacterium_maltaromaticum_A41_bc85__testmultiplegenomes.RAST.CDS.3909 or Carnobacterium_maltaromaticum_A41_bc85__testmultiplegenomes.RAST.CDS.3910.
- NAD+ + L-proline -> 1-Pyrroline-5-carboxylate + 2 H+ + NADH in the cytosol. L-ProlineNAD+ 5-Oxidoreductase (EC 1.5.1.2, 1.5.99.8), encoded by Carnobacterium_maltaromaticum_A41_bc85__testmultiplegenomes.RAST.CDS.1656 or Carnobacterium_maltaromaticum_A41_bc85__testmultiplegenomes.RAST.CDS.3909 or Carnobacterium_maltaromaticum_A41_bc85__testmultiplegenomes.RAST.CDS.3910.